Pentose and glucuronate interconversions - Campylobacter coli CVM N29710
KEGG pathway ccc00040
Organism: Campylobacter coli CVM N29710 (Prokaryotes > Bacteria > Campylobacterota > Campylobacter)
Derived from the reference map by orthology, which does not show that the pathway is active here.
Class: Metabolism > Carbohydrate metabolism

## Reactions
- D-Glucose 1-phosphate => UDP-glucose. UTP + D-Glucose 1-phosphate <=> Diphosphate + UDP-glucose (R00289, EC 2.7.7.9). Catalysed by UTP--glucose-1-phosphate uridylyltransferase: G157_01215.
- D-Altronate => 2-Dehydro-3-deoxy-D-gluconate. D-Altronate <=> 2-Dehydro-3-deoxy-D-gluconate + H2O (R01540, EC 4.2.1.7). Catalysed by altronate dehydratase small subunit: G157_06230; altronate dehydratase large subunit: G157_06225.
- D-Ribulose 5-phosphate <=> D-Xylulose 5-phosphate (R01529, EC 5.1.3.1). Catalysed by ribulose-phosphate 3-epimerase: G157_06390.
